A KEGG organism pathway
Organism: Thiorhodovibrio litoralis (Prokaryotes > Bacteria > other Gammaproteobacteria > Thiorhodovibrio) (part 5 of 7)
Projected from a reference pathway through KEGG orthologs, so not all of it need apply to this organism.

[Reaction sequence 70 (genes listed for only part of it)]
5. Maltodextrin <=> 1-alpha-D-[(1->4)-alpha-D-Glucosyl](n-1)-alpha-D-glucopyranoside. Reaction R01824. No gene is listed for this step.
6. 1-alpha-D-[(1->4)-alpha-D-Glucosyl](n-1)-alpha-D-glucopyranoside <=> alpha,alpha-Trehalose. 1-alpha-D-[(1->4)-alpha-D-Glucosyl](n-1)-alpha-D-glucopyranoside + H2O <=> alpha,alpha-Trehalose + Maltodextrin (R11256, EC 3.2.1.141). Catalysed by maltooligosyltrehalose trehalohydrolase: treZ (Thiosp_01401).

[Reaction sequence 71]
1. L-Glutamate <=> 4-Aminobutanoate. L-Glutamate <=> 4-Aminobutanoate + CO2 (R00261, EC 4.1.1.15). Catalysed by glutamate decarboxylase: gadB (Thiosp_03813).
2. 4-Aminobutanoate <=> Succinate semialdehyde. 4-Aminobutanoate + 2-Oxoglutarate <=> Succinate semialdehyde + L-Glutamate (R01648, EC 2.6.1.19). Catalysed by 5-aminovalerate/4-aminobutyrate aminotransferase: gabT (Thiosp_04533).
3. Succinate semialdehyde <=> Succinate. Succinate semialdehyde + NAD+ + H2O <=> Succinate + NADH + H+ (R00713, EC 1.2.1.16). Catalysed by succinate-semialdehyde dehydrogenase / glutarate-semialdehyde dehydrogenase: gabD1 (Thiosp_01213), sad_1 (Thiosp_01763), sad_2 (Thiosp_02212). Alternatively: Succinate semialdehyde + NADP+ + H2O <=> Succinate + NADPH + H+ (R00714, EC 1.2.1.16, 1.2.1.79). Catalysed by succinate-semialdehyde dehydrogenase / glutarate-semialdehyde dehydrogenase: gabD1, sad_1, sad_2.

[Reaction sequence 72 (genes listed for only part of it)]
1. Sedoheptulose 7-phosphate <=> D-glycero-beta-D-manno-Heptose 7-phosphate (R05645, EC 5.3.1.28). Catalysed by D-sedoheptulose 7-phosphate isomerase: gmhA1 (Thiosp_04315).
2. D-glycero-beta-D-manno-Heptose 7-phosphate <=> D-glycero-beta-D-manno-Heptose 1,7-bisphosphate. ATP + D-glycero-beta-D-manno-Heptose 7-phosphate <=> ADP + D-glycero-beta-D-manno-Heptose 1,7-bisphosphate (R05646, EC 2.7.1.167). Catalysed by D-beta-D-heptose 7-phosphate kinase / D-beta-D-heptose 1-phosphate adenosyltransferase: hldE (Thiosp_04314).
3. D-glycero-beta-D-manno-Heptose 1,7-bisphosphate <=> D-glycero-beta-D-manno-Heptose 1-phosphate. D-glycero-beta-D-manno-Heptose 1,7-bisphosphate + H2O <=> D-glycero-beta-D-manno-Heptose 1-phosphate + Orthophosphate (R05647, EC 3.1.3.82). Catalysed by D-glycero-D-manno-heptose 1,7-bisphosphate phosphatase: Thiosp_00300.
4. D-glycero-beta-D-manno-Heptose 1-phosphate <=> ADP-D-glycero-beta-D-manno-heptose. ATP + D-glycero-beta-D-manno-Heptose 1-phosphate <=> Diphosphate + ADP-D-glycero-beta-D-manno-heptose (R05644, EC 2.7.7.70). Catalysed by D-beta-D-heptose 7-phosphate kinase / D-beta-D-heptose 1-phosphate adenosyltransferase: hldE.
5. ADP-D-glycero-beta-D-manno-heptose <=> ADP-L-glycero-beta-D-manno-heptose. Reaction R05176. No gene is listed for this step.

[Reaction sequence 73 (genes listed for only part of it)]
1. L-Valine <=> 3-Methyl-2-oxobutanoic acid. Reaction R01214 (ilvE), as in step 5 of reaction sequence 5.
2. 3-Methyl-2-oxobutanoic acid <=> 2-Dehydropantoate. 5,10-Methylenetetrahydrofolate + 3-Methyl-2-oxobutanoic acid + H2O <=> Tetrahydrofolate + 2-Dehydropantoate (R01226, EC 2.1.2.11). Catalysed by 3-methyl-2-oxobutanoate hydroxymethyltransferase: panB (Thiosp_00345).
3. 2-Dehydropantoate <=> (R)-Pantoate. Reaction R02472. No gene is listed for this step.
4. New starting compound: L-Aspartate <=> beta-Alanine. L-Aspartate <=> beta-Alanine + CO2 (R00489, EC 4.1.1.11, 4.1.1.15). Catalysed by aspartate 1-decarboxylase: panD (Thiosp_04366); glutamate decarboxylase: gadB.
5. (R)-Pantoate + beta-Alanine <=> Pantothenate. ATP + (R)-Pantoate + beta-Alanine <=> AMP + Diphosphate + Pantothenate (R02473, EC 6.3.2.1). Catalysed by pantoate--beta-alanine ligase: panC (Thiosp_00344).

[Reaction sequence 74 (genes listed for only part of it)]
1. AMP <=> IMP. Reaction R00181. No gene is listed for this step.
2. IMP <=> Inosine. IMP + H2O <=> Inosine + Orthophosphate (R01126, EC 3.1.3.5, 3.1.3.-). Catalysed by 5'-nucleotidase: Thiosp_04464; 5'/3'-nucleotidase: surE (Thiosp_02313); 5'-nucleotidase / UDP-sugar diphosphatase: yfkN_1 (Thiosp_01715), yfkN_2 (Thiosp_02100), yfkN_4 (Thiosp_03247); GMP/IMP 5'-nucleotidase: yrfG (Thiosp_03550).
3. From the substrate of step 1: AMP <=> Adenosine. AMP + H2O <=> Adenosine + Orthophosphate (R00183, EC 3.1.3.5). Catalysed by 5'-nucleotidase: Thiosp_04464; 5'/3'-nucleotidase: surE; 5'-nucleotidase / UDP-sugar diphosphatase: yfkN_1, yfkN_2, yfkN_4.
4. Adenosine <=> Inosine. Adenosine + H2O <=> Inosine + Ammonia (R01560, EC 3.5.4.4). Catalysed by purine-nucleoside/S-methyl-5'-thioadenosine phosphorylase / adenosine deaminase: yfiH (Thiosp_00125).
5. Inosine <=> Hypoxanthine. Inosine + Orthophosphate <=> Hypoxanthine + alpha-D-Ribose 1-phosphate (R01863, EC 2.4.2.1). Catalysed by purine-nucleoside/S-methyl-5'-thioadenosine phosphorylase / adenosine deaminase: yfiH.
6. Hypoxanthine <=> Xanthine. Reaction R01768 or R01769. No gene is listed for this step.
7. Xanthine <=> Urate. Reaction R02103 or R02107. No gene is listed for this step.

[Reaction sequence 75 (genes listed for only part of it)]
1. D-Glucose 1-phosphate <=> CDP-glucose. CTP + D-Glucose 1-phosphate <=> Diphosphate + CDP-glucose (R00956, EC 2.7.7.33). Catalysed by glucose-1-phosphate cytidylyltransferase: rfbF (Thiosp_00150).
2. CDP-glucose <=> CDP-4-dehydro-6-deoxy-D-glucose. CDP-glucose <=> CDP-4-dehydro-6-deoxy-D-glucose + H2O (R02426, EC 4.2.1.45). Catalysed by CDP-glucose 4,6-dehydratase: rfbG (Thiosp_00151).
3. CDP-4-dehydro-6-deoxy-D-glucose <=> CDP-4-dehydro-3,6-dideoxy-D-glucose. CDP-4-dehydro-3,6-dideoxy-D-glucose + NAD+ + H2O <=> CDP-4-dehydro-6-deoxy-D-glucose + NADH + H+ (R03391, EC 1.17.1.1). Catalysed by CDP-4-dehydro-6-deoxyglucose reductase, E3: ascD (Thiosp_03784); CDP-4-dehydro-6-deoxyglucose reductase, E1: fdtB (Thiosp_00153). Alternatively: CDP-4-dehydro-3,6-dideoxy-D-glucose + NADP+ + H2O <=> CDP-4-dehydro-6-deoxy-D-glucose + NADPH + H+ (R03392, EC 1.17.1.1). Catalysed by CDP-4-dehydro-6-deoxyglucose reductase, E3: ascD; CDP-4-dehydro-6-deoxyglucose reductase, E1: fdtB.
4. CDP-4-dehydro-3,6-dideoxy-D-glucose <=> CDP-3,6-dideoxy-D-glucose. Reaction R04265. No gene is listed for this step.
5. CDP-3,6-dideoxy-D-glucose <=> CDP-3,6-dideoxy-D-mannose. Reaction R04266. No gene is listed for this step.

[Reaction sequence 76]
1. Chorismate <=> Prephenate (R01715, EC 5.4.99.5). Catalysed by chorismate mutase / prephenate dehydratase: pheA (Thiosp_02607).
2. Prephenate <=> 3-(4-Hydroxyphenyl)pyruvate. Prephenate + NAD+ <=> 3-(4-Hydroxyphenyl)pyruvate + CO2 + NADH + H+ (R01728, EC 1.3.1.12). Catalysed by prephenate dehydrogenase: tyrC (Thiosp_02605).
3. 3-(4-Hydroxyphenyl)pyruvate <=> L-Tyrosine. L-Tyrosine + 2-Oxoglutarate <=> 3-(4-Hydroxyphenyl)pyruvate + L-Glutamate (R00734, EC 2.6.1.1, 2.6.1.9). Catalysed by aspartate aminotransferase: Thiosp_01184; histidinol-phosphate aminotransferase: hisC2_1, hisC2_2.

[Reaction sequence 77 (genes listed for only part of it)]
1. L-Arginine <=> Agmatine. L-Arginine <=> Agmatine + CO2 (R00566, EC 4.1.1.19). Catalysed by arginine decarboxylase: speA (Thiosp_00096).
2. Agmatine <=> Putrescine. Reaction R01157. No gene is listed for this step.
3. New starting compound: S-Adenosyl-L-methionine <=> S-Adenosylmethioninamine. S-Adenosyl-L-methionine + H+ <=> S-Adenosylmethioninamine + CO2 (R00178, EC 4.1.1.50). Catalysed by S-adenosylmethionine decarboxylase: speD (Thiosp_03721).
4. S-Adenosylmethioninamine + Putrescine <=> Spermidine. S-Adenosylmethioninamine + Putrescine <=> 5'-Methylthioadenosine + Spermidine (R01920, EC 2.5.1.16). Catalysed by spermidine synthase: speE (Thiosp_01837).

[Reaction sequence 78 (genes listed for only part of it)]
1. Tetrahydrofolate <=> 5,10-Methylenetetrahydrofolate. 5,10-Methylenetetrahydrofolate + Glycine + H2O <=> Tetrahydrofolate + L-Serine (R00945, EC 2.1.2.1). Catalysed by glycine hydroxymethyltransferase: glyA2 (Thiosp_02576).
2. 5,10-Methylenetetrahydrofolate <=> 5,10-Methenyltetrahydrofolate. 5,10-Methylenetetrahydrofolate + NADP+ <=> 5,10-Methenyltetrahydrofolate + NADPH (R01220, EC 1.5.1.5). Catalysed by methylenetetrahydrofolate dehydrogenase (NADP+) / methenyltetrahydrofolate cyclohydrolase: folD (Thiosp_02352).
3. 5,10-Methenyltetrahydrofolate <=> 10-Formyltetrahydrofolate. 5,10-Methenyltetrahydrofolate + H2O <=> 10-Formyltetrahydrofolate + H+ (R01655, EC 3.5.4.9). Catalysed by methylenetetrahydrofolate dehydrogenase (NADP+) / methenyltetrahydrofolate cyclohydrolase: folD.
4. 10-Formyltetrahydrofolate <=> Tetrahydrofolate. Reaction R00943. No gene is listed for this step.

[Reaction sequence 79 (genes listed for only part of it)]
1. L-Methionine <=> S-Adenosyl-L-methionine. Orthophosphate + Diphosphate + S-Adenosyl-L-methionine <=> ATP + L-Methionine + H2O (R00177, EC 2.5.1.6). Catalysed by S-adenosylmethionine synthetase: metK (Thiosp_00928).
2. S-Adenosyl-L-methionine <=> S-Adenosyl-L-homocysteine. Reaction R04858. No gene is listed for this step.
3. S-Adenosyl-L-homocysteine <=> L-Homocysteine. S-Adenosyl-L-homocysteine + H2O <=> Adenosine + L-Homocysteine (R00192, EC 3.13.2.1). Catalysed by adenosylhomocysteinase: ahcY (Thiosp_00924).
4. L-Serine + L-Homocysteine <=> L-Cystathionine. Reaction R01290. No gene is listed for this step.

[Reaction sequence 80]
1. Starch <=> D-Glucose 1-phosphate. Starch + Orthophosphate <=> Amylose + D-Glucose 1-phosphate (R02111, EC 2.4.1.1). Catalysed by glycogen phosphorylase: malP_1 (Thiosp_01911), malP_2 (Thiosp_02769); 4-alpha-glucanotransferase: malQ (Thiosp_01776); 4-alpha-glucanotransferase: Thiosp_03621.
2. D-Glucose 1-phosphate <=> D-Glucose 6-phosphate (R08639, EC 5.4.2.2). Catalysed by phosphoglucomutase: pgm (Thiosp_00530); phosphomannomutase / phosphoglucomutase: algC.

[Reaction sequence 81 (genes listed for only part of it)]
1. dTDP-4-oxo-6-deoxy-D-glucose <=> dTDP-3,4-dioxo-2,6-dideoxy-D-glucose. dTDP-4-oxo-6-deoxy-D-glucose <=> dTDP-3,4-dioxo-2,6-dideoxy-D-glucose + H2O (R05518, EC 4.2.1.159). Catalysed by dTDP-4-dehydro-6-deoxy-alpha-D-glucopyranose 2,3-dehydratase: Thiosp_04676.
2. dTDP-3,4-dioxo-2,6-dideoxy-D-glucose <=> dTDP-4-oxo-2,6-dideoxy-D-glucose. dTDP-3,4-dioxo-2,6-dideoxy-D-glucose + NADPH + H+ <=> dTDP-4-oxo-2,6-dideoxy-D-glucose + NADP+ (R05526, EC 1.1.1.384). Catalysed by dTDP-3,4-didehydro-2,6-dideoxy-alpha-D-glucose 3-reductase: gfo (Thiosp_04675).
3. dTDP-4-oxo-2,6-dideoxy-D-glucose <=> dTDP-4-oxo-2,6-dideoxy-L-mannose. Reaction R08597. No gene is listed for this step.
4. dTDP-4-oxo-2,6-dideoxy-L-mannose <=> dTDP-L-olivose. Reaction R06434. No gene is listed for this step.

[Reaction sequence 82 (genes listed for only part of it)]
1. GMP <=> Guanosine. GMP + H2O <=> Guanosine + Orthophosphate (R01227, EC 3.1.3.5, 3.1.3.-). Catalysed by 5'-nucleotidase: Thiosp_04464; 5'/3'-nucleotidase: surE; 5'-nucleotidase / UDP-sugar diphosphatase: yfkN_1, yfkN_2, yfkN_4; GMP/IMP 5'-nucleotidase: yrfG.
2. Guanosine <=> Guanine. Guanosine + Orthophosphate <=> Guanine + alpha-D-Ribose 1-phosphate (R02147, EC 2.4.2.1). Catalysed by purine-nucleoside/S-methyl-5'-thioadenosine phosphorylase / adenosine deaminase: yfiH.
3. Guanine <=> Xanthine. Reaction R01676. No gene is listed for this step.
4. Xanthine <=> Urate. Reaction R02103 or R02107. No gene is listed for this step.

[Reaction sequence 83 (genes listed for only part of it)]
1. Sedoheptulose 7-phosphate <=> D-glycero-alpha-D-manno-Heptose 7-phosphate (R09769, EC 5.3.1.28). Catalysed by D-sedoheptulose 7-phosphate isomerase: gmhA1.
2. D-glycero-alpha-D-manno-Heptose 7-phosphate <=> D-glycero-alpha-D-manno-Heptose 1,7-bisphosphate. Reaction R09770. No gene is listed for this step.
3. D-glycero-alpha-D-manno-Heptose 1,7-bisphosphate <=> D-glycero-alpha-D-manno-Heptose 1-phosphate. D-glycero-alpha-D-manno-Heptose 1,7-bisphosphate + H2O <=> D-glycero-alpha-D-manno-Heptose 1-phosphate + Orthophosphate (R09771, EC 3.1.3.83). Catalysed by D-glycero-D-manno-heptose 1,7-bisphosphate phosphatase: Thiosp_00300.
4. D-glycero-alpha-D-manno-Heptose 1-phosphate <=> GDP-D-glycero-alpha-D-manno-heptose. Reaction R09772. No gene is listed for this step.

[Reaction sequence 84 (genes listed for only part of it)]
1. UDP-N-acetyl-alpha-D-glucosamine <=> UDP-2-acetamido-4-dehydro-2,6-dideoxyglucose. Reaction R10266. No gene is listed for this step.
2. UDP-2-acetamido-4-dehydro-2,6-dideoxyglucose <=> UDP-2-acetamido-2,6-dideoxy-alpha-D-glucose. UDP-2-acetamido-4-dehydro-2,6-dideoxyglucose + NADPH + H+ <=> UDP-2-acetamido-2,6-dideoxy-alpha-D-glucose + NADP+ (R12556, EC 1.1.1.426). Catalysed by UDP-N-acetyl-alpha-D-quinovosamine dehydrogenase: Thiosp_00693. Alternatively: UDP-2-acetamido-4-dehydro-2,6-dideoxyglucose + NADH + H+ <=> UDP-2-acetamido-2,6-dideoxy-alpha-D-glucose + NAD+ (R12760, EC 1.1.1.426). Catalysed by UDP-N-acetyl-alpha-D-quinovosamine dehydrogenase: Thiosp_00693.

[Further reactions]
  Propenoyl-CoA <=> Propanoyl-CoA. Propanoyl-CoA + NADP+ <=> Propenoyl-CoA + NADPH + H+ (R00919, EC 1.3.1.-). Catalysed by acrylyl-CoA reductase (NADPH): acuI (Thiosp_03753).
  4-Hydroxy-2-oxopentanoate <=> Pyruvate + Acetaldehyde. Acetaldehyde + Pyruvate <=> 4-Hydroxy-2-oxopentanoate (R00750, EC 4.1.3.39). Catalysed by 4-hydroxy 2-oxovalerate aldolase: Thiosp_00757.
  2-Oxoglutarate + Acetyl-CoA <=> (R)-2-Hydroxybutane-1,2,4-tricarboxylate. Acetyl-CoA + H2O + 2-Oxoglutarate <=> (R)-2-Hydroxybutane-1,2,4-tricarboxylate + CoA (R00271, EC 2.3.3.14). Catalysed by homocitrate synthase NifV: leuA_2 (Thiosp_03513).
  2-Oxoglutarate <=> L-Glutamate. L-Glutamate + NADP+ + H2O <=> 2-Oxoglutarate + Ammonia + NADPH + H+ (R00248, EC 1.4.1.13, 1.4.1.3). Catalysed by glutamate dehydrogenase (NAD(P)+): gdhA (Thiosp_02770); glutamate synthase (NADPH) small chain: gltD (Thiosp_04701).
  5'-Methylthioadenosine <=> S-Methyl-5-thio-D-ribose 1-phosphate. 5'-Methylthioadenosine + Orthophosphate <=> Adenine + S-Methyl-5-thio-D-ribose 1-phosphate (R01402, EC 2.4.2.28). Catalysed by purine-nucleoside/S-methyl-5'-thioadenosine phosphorylase / adenosine deaminase: yfiH.
  S-Methyl-5-thio-D-ribose 1-phosphate <=> S-Methyl-5-thio-D-ribulose 1-phosphate (R04420, EC 5.3.1.23). Catalysed by methylthioribose-1-phosphate isomerase: mtnA (Thiosp_01832).
  trans-Anhydromevalonate 5-phosphate <=> Isopentenyl phosphate. trans-Anhydromevalonate 5-phosphate <=> Isopentenyl phosphate + CO2 (R12895, EC 4.1.1.126). Catalysed by flavin prenyltransferase: Thiosp_01369.
  5-Aminopentanoate <=> 5-Oxopentanoate. 5-Aminopentanoate + 2-Oxoglutarate <=> 5-Oxopentanoate + L-Glutamate (R02274, EC 2.6.1.48). Catalysed by 5-aminovalerate/4-aminobutyrate aminotransferase: gabT.
  5-Oxopentanoate <=> Glutarate. 5-Oxopentanoate + NAD+ + H2O <=> Glutarate + NADH + H+ (R02401, EC 1.2.1.20). Catalysed by succinate-semialdehyde dehydrogenase / glutarate-semialdehyde dehydrogenase: gabD1, sad_1, sad_2.
  Hydroxypyruvate <=> D-Glycerate. D-Glycerate + NAD+ <=> Hydroxypyruvate + NADH + H+ (R01388, EC 1.1.1.29). Catalysed by glycerate dehydrogenase: hprA_1 (Thiosp_02730).
  D-Glycerate <=> 2-Phospho-D-glycerate. D-Glycerate + ATP <=> 2-Phospho-D-glycerate + ADP (R08572, EC 2.7.1.165). Catalysed by glycerate 2-kinase: garK (Thiosp_00390).
  D-Ribulose 1,5-bisphosphate <=> 2-Phosphoglycolate + 3-Phospho-D-glycerate. D-Ribulose 1,5-bisphosphate + Oxygen <=> 3-Phospho-D-glycerate + 2-Phosphoglycolate (R03140, EC 4.1.1.39). Catalysed by ribulose-bisphosphate carboxylase large chain: cbbM, rlp2, cbbL2; ribulose-bisphosphate carboxylase small chain: cbbS.
  2-Phosphoglycolate <=> Glycolate. 2-Phosphoglycolate + H2O <=> Glycolate + Orthophosphate (R01334, EC 3.1.3.18). Catalysed by phosphoglycolate phosphatase: gph_1 (Thiosp_00489), Thiosp_00513, ppaX (Thiosp_02383), gph_2 (Thiosp_03735).
  Glycolate + Oxygen <=> Glyoxylate + Hydrogen peroxide (R00475, EC 1.1.3.15). Catalysed by glycolate dehydrogenase iron-sulfur subunit: glpC (Thiosp_03715).
  trans-Cinnamate <=> cis-3-(3-Carboxyethenyl)-3,5-cyclohexadiene-1,2-diol. trans-Cinnamate + Oxygen + NADH + H+ <=> cis-3-(3-Carboxyethenyl)-3,5-cyclohexadiene-1,2-diol + NAD+ (R06783, EC 1.14.12.19). Catalysed by 3-phenylpropionate/trans-cinnamate dioxygenase ferredoxin component: carAc (Thiosp_00630).
  Phenylacetic acid <=> Phenylacetyl-CoA. ATP + Phenylacetic acid + CoA <=> AMP + Diphosphate + Phenylacetyl-CoA (R02539, EC 6.2.1.30). Catalysed by phenylacetate-CoA ligase: Thiosp_03588, Thiosp_03590.
  Coproporphyrin III <=> Fe-coproporphyrin III. Fe-coproporphyrin III + 2 H+ <=> Coproporphyrin III + Fe2+ (R11329, EC 4.99.1.9). Catalysed by protoporphyrin/coproporphyrin ferrochelatase: hemH.
  L-Leucine <=> 4-Methyl-2-oxopentanoate. L-Leucine + 2-Oxoglutarate <=> 4-Methyl-2-oxopentanoate + L-Glutamate (R01090, EC 2.6.1.42). Catalysed by branched-chain amino acid aminotransferase: ilvE.
  Oxaloacetate <=> L-Aspartate. L-Aspartate + 2-Oxoglutarate <=> Oxaloacetate + L-Glutamate (R00355, EC 2.6.1.1). Catalysed by aspartate aminotransferase: Thiosp_01184.
  N-Acetyl-L-citrulline <=> L-Citrulline. N-Acetyl-L-citrulline + H2O <=> Acetate + L-Citrulline (R09107, EC 3.5.1.16). Catalysed by acetylornithine deacetylase: argE.
  Anthraniloyl-CoA <=> 2-Methylquinolin-4-ol. Anthraniloyl-CoA + 2 Malonyl-CoA <=> 2-Methylquinolin-4-ol + 3 CO2 + 3 CoA (R12049, EC 2.3.1.-). Catalysed by acyl carrier protein: acpP (Thiosp_03761).
  Indoleglycerol phosphate <=> Indole. Indoleglycerol phosphate <=> Indole + D-Glyceraldehyde 3-phosphate (R02340, EC 4.2.1.20). Catalysed by tryptophan synthase alpha chain: trpA; tryptophan synthase beta chain: trpB_1; tryptophan synthase beta chain: trpB_2.
  Nitrogen <=> Ammonia. 16 ATP + Nitrogen + 8 Reduced ferredoxin + 8 H+ + 16 H2O <=> 16 Orthophosphate + 16 ADP + 8 Oxidized ferredoxin + 2 Ammonia + Hydrogen (R05185, EC 1.18.6.1). Catalysed by nitrogenase molybdenum-iron protein alpha chain: nifD_1 (Thiosp_00781); nitrogenase iron protein NifH: nifH1_1 (Thiosp_00780); nitrogenase molybdenum-iron protein beta chain: nifK_1 (Thiosp_00782).
  Hydroxylamine <=> Nitrite. Hydroxylamine + H2O + 4 Ferricytochrome c <=> Nitrite + 4 Ferrocytochrome c + 5 H+ (R10164, EC 1.7.2.6). Catalysed by hydroxylamine dehydrogenase: hao1_1 (Thiosp_01677).
  Acetate <=> Acetyl-CoA. ATP + Acetate + CoA <=> AMP + Diphosphate + Acetyl-CoA (R00235, EC 6.2.1.1). Catalysed by acetyl-CoA synthetase: acsA (Thiosp_03629).
  5,10-Methylenetetrahydrofolate <=> 5-Methyltetrahydrofolate. 5-Methyltetrahydrofolate + NAD+ <=> 5,10-Methylenetetrahydrofolate + NADH + H+ (R07168, EC 1.5.1.54). Catalysed by methylenetetrahydrofolate reductase (NADH): metF (Thiosp_00923).
  L-4-Hydroxyphenylglycine + L-Arginine + L-Serine <=> Nocardicin G. 5 ATP + 3 L-4-Hydroxyphenylglycine + L-Arginine + L-Serine + H2O <=> 5 AMP + 5 Diphosphate + Nocardicin G + L-4-Hydroxyphenylglycyl-L-arginine (R10880). Catalysed by MbtH protein: Thiosp_04535.
  Thiamin monophosphate <=> Thiamine. Thiamin monophosphate + H2O <=> Thiamine + Orthophosphate (R02135, EC 3.1.3.100). Catalysed by ribosome biogenesis GTPase / thiamine phosphate phosphatase: rsgA_1 (Thiosp_02031), rsgA_2 (Thiosp_02548).
  UDP-N-acetyl-alpha-D-glucosamine <=> UDP-2-acetamido-2,6-dideoxy-beta-L-arabino-hexos-4-ulose. UDP-N-acetyl-alpha-D-glucosamine <=> UDP-2-acetamido-2,6-dideoxy-beta-L-arabino-hexos-4-ulose + H2O (R09697, EC 4.2.1.115). Catalysed by UDP-N-acetylglucosamine 4,6-dehydratase: pseB (Thiosp_00302).
  (S)-Allantoin <=> Allantoate. (S)-Allantoin + H2O <=> Allantoate (R02425, EC 3.5.2.5). Catalysed by allantoinase: Thiosp_01977.
  Undecaprenyl phosphate alpha-L-Ara4FN <=> Undecaprenyl phosphate alpha-L-Ara4N. Undecaprenyl phosphate alpha-L-Ara4FN + H2O <=> Undecaprenyl phosphate alpha-L-Ara4N + Formate (R07662, EC 3.5.1.-). Catalysed by undecaprenyl phosphate-alpha-L-ara4FN deformylase: arnD (Thiosp_02736).
  L-Threonine <=> 2-Oxobutanoate. L-Threonine <=> 2-Oxobutanoate + Ammonia (R00996, EC 4.3.1.19). Catalysed by threonine dehydratase: ilvA (Thiosp_00409).
  L-Serine <=> O-Acetyl-L-serine. L-Serine + Acetyl-CoA <=> O-Acetyl-L-serine + CoA (R00586, EC 2.3.1.30). Catalysed by serine O-acetyltransferase: cysE (Thiosp_00506).
  Ammonia <=> L-Glutamine. ATP + L-Glutamate + Ammonia <=> ADP + Orthophosphate + L-Glutamine (R00253, EC 6.3.1.2). Catalysed by glutamine synthetase: glnA (Thiosp_00295).
  O-Phospho-L-homoserine <=> L-Threonine. O-Phospho-L-homoserine + H2O <=> L-Threonine + Orthophosphate (R01466, EC 4.2.3.1). Catalysed by threonine synthase: thrC (Thiosp_03092).
  L-Serine <=> Pyruvate. L-Serine <=> Pyruvate + Ammonia (R00220, EC 4.3.1.19). Catalysed by threonine dehydratase: ilvA.
  8-Amino-7-(carboxyamino)nonanoate <=> Dethiobiotin. 8-Amino-7-(carboxyamino)nonanoate + ATP <=> Dethiobiotin + ADP + Orthophosphate (R12934, EC 6.3.3.3). Catalysed by dethiobiotin synthetase: bioD1.
  L-Histidine <=> Hercynine. L-Histidine + 3 S-Adenosyl-L-methionine + H+ <=> Hercynine + 3 S-Adenosyl-L-homocysteine (R01169, EC 2.1.1.44). Catalysed by L-histidine Nalpha-methyltransferase: egtD (Thiosp_03616).
  gamma-Carotene <=> 1'-Hydroxy-gamma-carotene. gamma-Carotene + H2O <=> 1'-Hydroxy-gamma-carotene (R07516, EC 4.2.1.131). Catalysed by carotenoid 1,2-hydratase: crtC.
  1'-Hydroxy-1',2'-dihydro-beta,psi-caroten-4'-one <=> Thiothece-474. 1'-Hydroxy-1',2'-dihydro-beta,psi-caroten-4'-one + S-Adenosyl-L-methionine <=> Thiothece-474 + S-Adenosyl-L-homocysteine (R12753, EC 2.1.1.210). Catalysed by demethylspheroidene O-methyltransferase: crtF.
  1D-myo-Inositol 3-phosphate <=> myo-Inositol. 1D-myo-Inositol 3-phosphate + H2O <=> myo-Inositol + Orthophosphate (R01187, EC 3.1.3.25). Catalysed by myo-inositol-1(or 4)-monophosphatase: suhB_1 (Thiosp_00508), suhB_2 (Thiosp_01121).
  Adenylyl sulfate <=> 3'-Phosphoadenylyl sulfate. ATP + Adenylyl sulfate <=> ADP + 3'-Phosphoadenylyl sulfate (R00509, EC 2.7.1.25). Catalysed by adenylylsulfate kinase: cysC (Thiosp_02505).
  UDP-alpha-D-galactose <=> UDP-glucose. UDP-glucose <=> UDP-alpha-D-galactose (R00291, EC 5.1.3.2). Catalysed by UDP-glucose 4-epimerase: galE_2 (Thiosp_00161), galE_3 (Thiosp_00598), rmd (Thiosp_04674).
  1-Acyl-sn-glycerol 3-phosphate <=> Phosphatidate. Phosphatidate + CoA <=> 1-Acyl-sn-glycerol 3-phosphate + Acyl-CoA (R02241, EC 2.3.1.51). Catalysed by 1-acyl-sn-glycerol-3-phosphate acyltransferase: Thiosp_00301.
  (S)-1-Pyrroline-5-carboxylate <=> L-Proline. L-Proline + NAD+ <=> (S)-1-Pyrroline-5-carboxylate + NADH + H+ (R01248, EC 1.5.1.2). Catalysed by pyrroline-5-carboxylate reductase: proC.
  UDP-N-acetyl-D-galactosamine <=> UDP-N-acetyl-D-galactosaminuronic acid. UDP-N-acetyl-D-galactosamine + 2 NAD+ + H2O <=> UDP-N-acetyl-D-galactosaminuronic acid + 2 NADH + 2 H+ (R06894, EC 1.1.1.-). Catalysed by UDP-N-acetyl-D-glucosamine/UDP-N-acetyl-D-galactosamine dehydrogenase: wbpA.
  Prephenate <=> Phenylpyruvate. Prephenate <=> Phenylpyruvate + H2O + CO2 (R01373, EC 4.2.1.51). Catalysed by chorismate mutase / prephenate dehydratase: pheA.
  Phenylpyruvate <=> L-Phenylalanine. L-Phenylalanine + 2-Oxoglutarate <=> Phenylpyruvate + L-Glutamate (R00694, EC 2.6.1.1, 2.6.1.9). Catalysed by aspartate aminotransferase: Thiosp_01184; histidinol-phosphate aminotransferase: hisC2_1, hisC2_2.
  alpha-D-Glucose 6-phosphate <=> D-Glucose 1-phosphate. D-Glucose 1-phosphate <=> alpha-D-Glucose 6-phosphate (R00959, EC 5.4.2.2). Catalysed by phosphoglucomutase: pgm; phosphomannomutase / phosphoglucomutase: algC.
  L-Arogenate <=> L-Phenylalanine. L-Arogenate <=> L-Phenylalanine + H2O + CO2 (R00691, EC 4.2.1.51). Catalysed by chorismate mutase / prephenate dehydratase: pheA.
  UDP-glucuronate <=> UDP-D-xylose. UDP-glucuronate <=> UDP-D-xylose + CO2 (R01384, EC 4.1.1.35). Catalysed by UDP-glucuronate decarboxylase: Thiosp_03957, Thiosp_04920.
  Thiosulfate <=> Tetrathionate. 2 Thiosulfate + 2 Ferricytochrome c <=> Tetrathionate + 2 Ferrocytochrome c (R00029, EC 1.8.2.2). Catalysed by thiosulfate dehydrogenase: Thiosp_01453.
  Hexadecanoic acid <=> Palmitoyl-CoA. ATP + Hexadecanoic acid + CoA <=> AMP + Palmitoyl-CoA + Diphosphate (R01280, EC 6.2.1.3). Catalysed by long-chain-fatty-acid---CoA ligase: Thiosp_00271, lcfB (Thiosp_04326).
  Ubiquinone + NADH + H+ => Ubiquinol + NAD+. Ubiquinone + NADH + H+ + 4 H+ <=> Ubiquinol + NAD+ + 4 H+ (R11945, EC 7.1.1.2). Catalysed by NADH-quinone oxidoreductase subunit A: ndhC (Thiosp_03322); NADH-quinone oxidoreductase subunit B: nuoB (Thiosp_03321); NADH-quinone oxidoreductase subunit C: nuoC1 (Thiosp_03320); NADH-quinone oxidoreductase subunit D: nuoD (Thiosp_03319); NADH-quinone oxidoreductase subunit E: nqo2 (Thiosp_03318); NADH-quinone oxidoreductase subunit F: nuoF (Thiosp_03317); NADH-quinone oxidoreductase subunit G: nqo3 (Thiosp_03316); NADH-quinone oxidoreductase subunit H: nuoH (Thiosp_03315); NADH-quinone oxidoreductase subunit I: nuoI (Thiosp_03314); NADH-quinone oxidoreductase subunit J: nuoJ (Thiosp_03313); NADH-quinone oxidoreductase subunit K: nuoK (Thiosp_03312); NADH-quinone oxidoreductase subunit L: nuoL_2 (Thiosp_03311); NADH-quinone oxidoreductase subunit M: ndhD1_2 (Thiosp_03310); NADH-quinone oxidoreductase subunit N: mrpD_3 (Thiosp_03284), nuoN (Thiosp_03309); bidirectional [NiFe] hydrogenase diaphorase subunit: hndA (Thiosp_03940); bidirectional [NiFe] hydrogenase diaphorase subunit: hndC (Thiosp_03941); bidirectional [NiFe] hydrogenase diaphorase subunit: hndD (Thiosp_03943).
  D-Ribose 5-phosphate <=> 5-Phospho-alpha-D-ribose 1-diphosphate. ATP + D-Ribose 5-phosphate <=> AMP + 5-Phospho-alpha-D-ribose 1-diphosphate (R01049, EC 2.7.6.1). Catalysed by ribose-phosphate pyrophosphokinase: prs (Thiosp_03446).
  Thiosulfate <=> Sulfate. Thiosulfate + 5 H2O + 8 Ferricytochrome c <=> 2 Sulfate + 8 Ferrocytochrome c + 10 H+ (R10151). Catalysed by L-cysteine S-thiosulfotransferase: soxA (Thiosp_02372); L-cysteine S-thiosulfotransferase: soxX (Thiosp_02371); S-sulfosulfanyl-L-cysteine sulfohydrolase: soxB (Thiosp_02368); sulfur-oxidizing protein SoxY: Thiosp_00502; sulfur-oxidizing protein SoxZ: soxZ (Thiosp_00503).
  Hydrogen sulfide <=> Sulfur. Hydrogen sulfide + 2 Ferricytochrome c <=> Sulfur + 2 Ferrocytochrome c + 2 H+ (R09499, EC 1.8.2.3). Catalysed by sulfide dehydrogenase [flavocytochrome c] flavoprotein chain: fccB_1 (Thiosp_00360), fccB_2 (Thiosp_00839), fccB_3 (Thiosp_01680); cytochrome subunit of sulfide dehydrogenase: fccA_1 (Thiosp_00359), fccA_2 (Thiosp_00840), fccA_3 (Thiosp_01681).
  2-Oxoadipate <=> Glutaryl-CoA. 2-Oxoadipate + CoA + NAD+ <=> Glutaryl-CoA + CO2 + NADH + H+ (R01933, EC 1.2.1.-). Catalysed by dihydrolipoyl dehydrogenase: lpdA; 2-oxoglutarate dehydrogenase E2 component (dihydrolipoamide succinyltransferase): sucB.
  Malonyl-[acyl-carrier protein] + Hexadecanoyl-[acp] <=> 3-Oxostearoyl-[acp]. Hexadecanoyl-[acp] + Malonyl-[acyl-carrier protein] <=> 3-Oxostearoyl-[acp] + Acyl-carrier protein + CO2 (R07762, EC 2.3.1.179). Catalysed by 3-oxoacyl-[acyl-carrier-protein] synthase II: fabF.
  3-Oxostearoyl-[acp] <=> (3R)-3-Hydroxyoctadecanoyl-[acyl-carrier protein]. 3-Oxostearoyl-[acp] + NADPH + H+ <=> (3R)-3-Hydroxyoctadecanoyl-[acyl-carrier protein] + NADP+ (R07763, EC 1.1.1.100). Catalysed by 3-oxoacyl-[acyl-carrier protein] reductase: fabG_2, fabG_3.
  (3R)-3-Hydroxyoctadecanoyl-[acyl-carrier protein] <=> (2E)-Octadecenoyl-[acp]. (3R)-3-Hydroxyoctadecanoyl-[acyl-carrier protein] <=> (2E)-Octadecenoyl-[acp] + H2O (R07764, EC 2.3.1.-, 4.2.1.-). Catalysed by 3-hydroxyacyl-[acyl-carrier-protein] dehydratase: fabZ.
  (2E)-Octadecenoyl-[acp] <=> Octadecanoyl-[acyl-carrier protein]. (2E)-Octadecenoyl-[acp] + NADH + H+ <=> Octadecanoyl-[acyl-carrier protein] + NAD+ (R07765, EC 1.3.1.9). Catalysed by enoyl-[acyl-carrier protein] reductase I: fabI.
  Retinol <=> Retinal. Retinol + NAD+ <=> Retinal + NADH + H+ (R02124, EC 1.1.1.1). Catalysed by alcohol dehydrogenase: yueD (Thiosp_01979).
  CoA <=> Acyl-carrier protein. CoA + Apo-[acyl-carrier protein] <=> Adenosine 3',5'-bisphosphate + Acyl-carrier protein (R01625, EC 2.7.8.-). Catalysed by 4'-phosphopantetheinyl transferase: psf-1 (Thiosp_01528).
  Pantetheine 4'-phosphate <=> Dephospho-CoA. Dephospho-CoA + H2O <=> Pantetheine 4'-phosphate + AMP (R03036, EC 3.6.1.9). Catalysed by nucleoside triphosphate diphosphatase: mazG (Thiosp_00105).
  Propanoyl-CoA <=> Propanoyl phosphate. Propanoyl-CoA + Orthophosphate <=> Propanoyl phosphate + CoA (R00921, EC 2.3.1.8). Catalysed by phosphate acetyltransferase: pta.
  L-Glutamate <=> L-Glutamine. L-Glutamine + H2O <=> L-Glutamate + Ammonia (R00256, EC 6.3.5.5). Catalysed by carbamoyl-phosphate synthase large subunit: Thiosp_01054, carB; carbamoyl-phosphate synthase small subunit: carA.
  2-Oxoglutarate <=> L-Glutamate. 2 L-Glutamate + NADP+ <=> L-Glutamine + 2-Oxoglutarate + NADPH + H+ (R00114, EC 1.4.1.13). Catalysed by glutamate synthase (NADPH) small chain: gltD.
  2-Oxoglutarate <=> L-Glutamate. L-Glutamate + NAD+ + H2O <=> 2-Oxoglutarate + Ammonia + NADH + H+ (R00243, EC 1.4.1.3). Catalysed by glutamate dehydrogenase (NAD(P)+): gdhA.
  (4R)-4-Hydroxy-2-oxoglutarate <=> L-erythro-4-Hydroxyglutamate. L-erythro-4-Hydroxyglutamate + 2-Oxoglutarate <=> (4R)-4-Hydroxy-2-oxoglutarate + L-Glutamate (R05052, EC 2.6.1.1). Catalysed by aspartate aminotransferase: Thiosp_01184.
  (4R)-4-Hydroxy-2-oxoglutarate <=> L-erythro-4-Hydroxyglutamate. D-Aspartate + (4R)-4-Hydroxy-2-oxoglutarate <=> Oxaloacetate + L-erythro-4-Hydroxyglutamate (R05053, EC 2.6.1.21). Catalysed by D-alanine transaminase: dat (Thiosp_00223).
  Glyoxylate <=> Glycolate. Glycolate + Acceptor <=> Glyoxylate + Reduced acceptor (R00476, EC 1.1.99.14). Catalysed by glycolate dehydrogenase iron-sulfur subunit: glpC.

This pathway is Metabolic pathways - Thiorhodovibrio litoralis.
KEGG pathway tlr01100
